filtered-Reactions.tbl (DriesClose/Validation-PaRMMoSaHN): reductive TCA cycle I
Organism: an organism or community that the file does not name
12 reactions and 12 genes.

- L-Malate ⇌ H2O + Fumarate in the cytosol. (S)-malate hydro-lyase (fumarate-forming) (EC 4.2.1.2), encoded by OCPOBL_10285. KEGG R01082; MetaNetX MNXR99705.
- Citrate ⇌ Isocitrate in the cytosol. citrate hydroxymutase (EC 4.2.1.3, 4.2.1.4), encoded by OCPOBL_16570. KEGG R01324; MetaNetX MNXR95384.
- Isocitrate ⇌ H2O + cis-Aconitate in the cytosol. isocitrate hydro-lyase (cis-aconitate-forming) (EC 4.2.1.3, 4.2.1.4), encoded by OCPOBL_16570. KEGG R01900; MetaNetX MNXR95387.
- Citrate ⇌ H2O + cis-Aconitate in the cytosol. citrate hydro-lyase (cis-aconitate-forming) (EC 4.2.1.3, 4.2.1.4), encoded by OCPOBL_16570. KEGG R01325; MetaNetX MNXR95386.
- D-threo-Isocitric acid ⇌ H2O + cis-Aconitate in the cytosol. isocitrate hydro-lyase (cis-aconitate-forming) (EC 4.2.1.3, 4.2.1.4), encoded by OCPOBL_16570.
- D-erythro-Isocitric acid ⇌ H2O + cis-Aconitate in the cytosol. isocitrate hydro-lyase (cis-aconitate-forming) (EC 4.2.1.3, 4.2.1.4), encoded by OCPOBL_16570.
- Citrate ⇌ D-threo-Isocitric acid in the cytosol. citrate hydroxymutase (EC 4.2.1.3, 4.2.1.4), encoded by OCPOBL_16570.
- Citrate ⇌ D-erythro-Isocitric acid in the cytosol. citrate hydroxymutase (EC 4.2.1.3, 4.2.1.4), encoded by OCPOBL_16570.
- Pyruvate + ATP + H2CO3 → H+ + ADP + Phosphate + Oxaloacetate in the cytosol. Pyruvate:carbon-dioxide ligase (ADP-forming) (EC 6.4.1.1), encoded by OCPOBL_02505. KEGG R00344; MetaNetX MNXR102391.
- CO2 + H+ + Acetyl-CoA + 2 Reducedferredoxin ⇌ Pyruvate + CoA + 2 Oxidizedferredoxin in the cytosol. pyruvate ferredoxin oxidoreductase (EC 1.2.7.1, 1.2.7.2), encoded by OCPOBL_25175.
- Pyruvate + 2 H+ + CoA + FMN → CO2 + Acetyl-CoA + FMNH2 in the cytosol. PDH2 (EC 1.2.7.1, 1.2.7.2), encoded by OCPOBL_25175.
- CoA + 2-Oxobutyrate + 2 Oxidizedferredoxin → CO2 + H+ + Propionyl-CoA + 2 Reducedferredoxin in the cytosol. 2-oxobutanoate:ferredoxin 2-oxidoreductase (CoA-propionylating) (EC 1.2.7.1, 1.2.7.2), encoded by (OCPOBL_00450 or OCPOBL_19105 or OCPOBL_28265) and (OCPOBL_00455 or OCPOBL_19100 or OCPOBL_28270) and (OCPOBL_03960 or OCPOBL_26950) and OCPOBL_25175.

Genes: OCPOBL_02505, OCPOBL_10285, OCPOBL_16570, OCPOBL_25175, OCPOBL_00450, OCPOBL_19105, OCPOBL_28265, OCPOBL_00455, OCPOBL_19100, OCPOBL_28270, OCPOBL_03960, OCPOBL_26950